One subsystem of SRR9220105.asm1 (Gibbons-Lab/2021_microbiome_course_data), a genome-scale metabolic model of an organism or community that the file does not name: 8 reactions and 14 genes.
The model file names no subsystems; reactions are grouped by the subsystem or pathway that their identifiers have in BiGG, VMH, KEGG or MetaCyc, so a group may be only a fragment of its pathway.

1. CHOLD3
   Choline + NADP+ => Betaine aldehyde + H+ + NADPH  (cytosol)
   Genes: k141_11_9 or k141_160_36

2. BEF
   Betaine aldehyde + FAD + H2O => FADH2 + Glycine betaine + H+  (cytosol)
   Genes: k141_77_181

3. Betaine-aldehyde dehydrogenase, EC 1.2.1.8
   Betaine aldehyde + H2O + NAD+ => Glycine betaine + 2 H+ + NADH  (cytosol)
   Genes: k141_278_42 or k141_77_180

4. DABAAT, EC 2.6.1.76
   L-2,4-Diaminobutanoate + 2-Oxoglutarate + H+ => L-Aspartate 4-semialdehyde + L-Glutamate  (cytosol)
   Genes: k141_420_185

5. Glycine-cleavage complex, EC 1.4.4.2
   Glycine + H+ + Lipoylprotein S2X => S Aminomethyldihydrolipoylprotein CH6NS2X + CO2  (cytosol)
   Genes: k141_420_5 or (k141_420_5 and k141_420_6) or (k141_420_5 and k141_420_7) or (k141_250_77 and k141_420_5 and k141_420_6)

6. 2-Oxobutanoate dehydrogenase, cytosolic
   2-Oxobutanoate + CoA + NAD+ => CO2 + NADH + Propanoyl-CoA  (cytosol)
   Genes: (k141_250_77 and k141_250_78) or (k141_250_78 and k141_77_187)

7. Serine racemase, EC 5.1.1.10, 5.1.1.18
   L-Serine <=> D-Serine  (cytosol)
   Genes: k141_276_229

8. L-serine ammonia-lyase, EC 4.3.1.15, 4.3.1.17, 4.3.1.19
   L-Serine => H+ + Ammonia + Pyruvate  (cytosol)
   Genes: k141_335_76

Subsystem: Glycine, serine and threonine metabolism